A KEGG organism pathway
Organism: Dickeya poaceiphila (Prokaryotes > Bacteria > Enterobacteria > Dickeya)
Genes are placed on KEGG's reference pathway by orthology. The organism may not use every step.

Reaction sequence 1
Step 1: Pyruvate => (S)-2-Acetolactate. (S)-2-Acetolactate + CO2 <=> 2 Pyruvate (R00226, EC 2.2.1.6). Catalysed by acetolactate synthase I/II/III large subunit: Dpoa569_000236, ilvB (Dpoa569_000573), ilvI (Dpoa569_000591), alsS (Dpoa569_003304); acetolactate synthase I/III small subunit: ilvN (Dpoa569_000572), ilvN (Dpoa569_000592); acetolactate synthase II small subunit: ilvM (Dpoa569_0000260), ilvM (Dpoa569_000237).
Step 2: (S)-2-Acetolactate <=> 3-Hydroxy-3-methyl-2-oxobutanoic acid (R05071, EC 1.1.1.86). Catalysed by ketol-acid reductoisomerase: ilvC (Dpoa569_0000267), ilvC (Dpoa569_000244).
Step 3: 3-Hydroxy-3-methyl-2-oxobutanoic acid => (R)-2,3-Dihydroxy-3-methylbutanoate. (R)-2,3-Dihydroxy-3-methylbutanoate + NADP+ <=> 3-Hydroxy-3-methyl-2-oxobutanoic acid + NADPH + H+ (R04440, EC 1.1.1.86). Catalysed by ketol-acid reductoisomerase: ilvC.
- Alternative to steps 2-3: (S)-2-Acetolactate => (R)-2,3-Dihydroxy-3-methylbutanoate. (R)-2,3-Dihydroxy-3-methylbutanoate + NADP+ <=> (S)-2-Acetolactate + NADPH + H+ (R04439, EC 1.1.1.86). Catalysed by ketol-acid reductoisomerase: ilvC.
Step 4: (R)-2,3-Dihydroxy-3-methylbutanoate => 3-Methyl-2-oxobutanoic acid. (R)-2,3-Dihydroxy-3-methylbutanoate <=> 3-Methyl-2-oxobutanoic acid + H2O (R04441, EC 4.2.1.9). Catalysed by dihydroxy-acid dehydratase: ilvD (Dpoa569_0000262), ilvD (Dpoa569_000239).
Step 5: 3-Methyl-2-oxobutanoic acid <=> L-Valine. L-Valine + 2-Oxoglutarate <=> 3-Methyl-2-oxobutanoic acid + L-Glutamate (R01214, EC 2.6.1.42). Catalysed by branched-chain amino acid aminotransferase: ilvE (Dpoa569_0000261), ilvE (Dpoa569_000238).
Step 6: New starting compound: 2-Oxobutanoate => (S)-2-Aceto-2-hydroxybutanoate. Pyruvate + 2-Oxobutanoate <=> (S)-2-Aceto-2-hydroxybutanoate + CO2 (R08648, EC 2.2.1.6). Catalysed by acetolactate synthase I/II/III large subunit: Dpoa569_000236, ilvB, ilvI, alsS; acetolactate synthase I/III small subunit: ilvN; acetolactate synthase II small subunit: ilvM.
Step 7: (S)-2-Aceto-2-hydroxybutanoate <=> (R)-3-Hydroxy-3-methyl-2-oxopentanoate (R05069, EC 1.1.1.86). Catalysed by ketol-acid reductoisomerase: ilvC.
Step 8: (R)-3-Hydroxy-3-methyl-2-oxopentanoate => (R)-2,3-Dihydroxy-3-methylpentanoate. (R)-2,3-Dihydroxy-3-methylpentanoate + NADP+ <=> (R)-3-Hydroxy-3-methyl-2-oxopentanoate + NADPH + H+ (R05068, EC 1.1.1.86). Catalysed by ketol-acid reductoisomerase: ilvC.
Step 9: (R)-2,3-Dihydroxy-3-methylpentanoate => (S)-3-Methyl-2-oxopentanoic acid. (R)-2,3-Dihydroxy-3-methylpentanoate <=> (S)-3-Methyl-2-oxopentanoic acid + H2O (R05070, EC 4.2.1.9). Catalysed by dihydroxy-acid dehydratase: ilvD.
Step 10: (S)-3-Methyl-2-oxopentanoic acid <=> L-Isoleucine. L-Isoleucine + 2-Oxoglutarate <=> (S)-3-Methyl-2-oxopentanoic acid + L-Glutamate (R02199, EC 2.6.1.42). Catalysed by branched-chain amino acid aminotransferase: ilvE.

Reaction sequence 2
Step 1: L-Aspartate => 4-Phospho-L-aspartate. ATP + L-Aspartate <=> ADP + 4-Phospho-L-aspartate (R00480, EC 2.7.2.4). Catalysed by aspartate kinase: lysC (Dpoa569_0000474), lysC (Dpoa569_000451); bifunctional aspartokinase / homoserine dehydrogenase 1: thrA (Dpoa569_0000554), thrA (Dpoa569_000531); bifunctional aspartokinase / homoserine dehydrogenase 2: Dpoa569_000173.
Step 2: 4-Phospho-L-aspartate => L-Aspartate 4-semialdehyde. L-Aspartate 4-semialdehyde + Orthophosphate + NADP+ <=> 4-Phospho-L-aspartate + NADPH + H+ (R02291, EC 1.2.1.11). Catalysed by aspartate-semialdehyde dehydrogenase: asd (Dpoa569_0000334), asd (Dpoa569_000311).
Step 3: L-Aspartate 4-semialdehyde => (2S,4S)-4-Hydroxy-2,3,4,5-tetrahydrodipicolinate. L-Aspartate 4-semialdehyde + Pyruvate <=> (2S,4S)-4-Hydroxy-2,3,4,5-tetrahydrodipicolinate + H2O (R10147, EC 4.3.3.7). Catalysed by 4-hydroxy-tetrahydrodipicolinate synthase: Dpoa569_000070, Dpoa569_000324, Dpoa569_000639, Dpoa569_000733, Dpoa569_001740, dapA (Dpoa569_002614).
Step 4: (2S,4S)-4-Hydroxy-2,3,4,5-tetrahydrodipicolinate => 2,3,4,5-Tetrahydrodipicolinate. 2,3,4,5-Tetrahydrodipicolinate + NAD+ + H2O <=> (2S,4S)-4-Hydroxy-2,3,4,5-tetrahydrodipicolinate + NADH + H+ (R04198, EC 1.17.1.8). Catalysed by 4-hydroxy-tetrahydrodipicolinate reductase: dapB (Dpoa569_0000575), dapB (Dpoa569_000552). Alternatively: 2,3,4,5-Tetrahydrodipicolinate + NADP+ + H2O <=> (2S,4S)-4-Hydroxy-2,3,4,5-tetrahydrodipicolinate + NADPH + H+ (R04199, EC 1.17.1.8). Catalysed by 4-hydroxy-tetrahydrodipicolinate reductase: dapB.
Step 5: 2,3,4,5-Tetrahydrodipicolinate => N-Succinyl-2-L-amino-6-oxoheptanedioate. Succinyl-CoA + 2,3,4,5-Tetrahydrodipicolinate + H2O <=> CoA + N-Succinyl-2-L-amino-6-oxoheptanedioate (R04365, EC 2.3.1.117). Catalysed by 2,3,4,5-tetrahydropyridine-2,6-dicarboxylate N-succinyltransferase: dapD (Dpoa569_0002822), dapD (Dpoa569_002800).
Step 6: N-Succinyl-2-L-amino-6-oxoheptanedioate => N-Succinyl-LL-2,6-diaminoheptanedioate. N-Succinyl-LL-2,6-diaminoheptanedioate + 2-Oxoglutarate <=> N-Succinyl-2-L-amino-6-oxoheptanedioate + L-Glutamate (R04475, EC 2.6.1.17). Catalysed by acetylornithine/N-succinyldiaminopimelate aminotransferase: Dpoa569_000366.
Step 7: N-Succinyl-LL-2,6-diaminoheptanedioate => LL-2,6-Diaminoheptanedioate. N-Succinyl-LL-2,6-diaminoheptanedioate + H2O <=> Succinate + LL-2,6-Diaminoheptanedioate (R02734, EC 3.5.1.18). Catalysed by succinyl-diaminopimelate desuccinylase: dapE (Dpoa569_0002628), dapE (Dpoa569_002606).
Step 8: LL-2,6-Diaminoheptanedioate <=> meso-2,6-Diaminoheptanedioate (R02735, EC 5.1.1.7). Catalysed by diaminopimelate epimerase: dapF (Dpoa569_0000309), dapF (Dpoa569_000286).
Step 9: meso-2,6-Diaminoheptanedioate => L-Lysine. meso-2,6-Diaminoheptanedioate <=> L-Lysine + CO2 (R00451, EC 4.1.1.20). Catalysed by diaminopimelate decarboxylase: lysA (Dpoa569_000692), Dpoa569_002357, Dpoa569_003512.

Reaction sequence 3 (genes listed for only part of it)
Step 1: L-Aspartate => 4-Phospho-L-aspartate. Reaction R00480 (lysC, thrA, Dpoa569_000173), as in step 1 of reaction sequence 2.
Step 2: 4-Phospho-L-aspartate => L-Aspartate 4-semialdehyde. Reaction R02291 (asd), as in step 2 of reaction sequence 2.
Step 3: L-Aspartate 4-semialdehyde => L-Homoserine. L-Homoserine + NAD+ <=> L-Aspartate 4-semialdehyde + NADH + H+ (R01773, EC 1.1.1.3). Catalysed by bifunctional aspartokinase / homoserine dehydrogenase 1: thrA; bifunctional aspartokinase / homoserine dehydrogenase 2: Dpoa569_000173. Alternatively: L-Homoserine + NADP+ <=> L-Aspartate 4-semialdehyde + NADPH + H+ (R01775, EC 1.1.1.3). Catalysed by bifunctional aspartokinase / homoserine dehydrogenase 1: thrA; bifunctional aspartokinase / homoserine dehydrogenase 2: Dpoa569_000173.
Step 4: L-Homoserine => O-Succinyl-L-homoserine. Succinyl-CoA + L-Homoserine <=> CoA + O-Succinyl-L-homoserine (R01777, EC 2.3.1.46). Catalysed by homoserine O-acetyltransferase/O-succinyltransferase: Dpoa569_003564; homoserine O-succinyltransferase/O-acetyltransferase: metA (Dpoa569_0000467), metA (Dpoa569_000444).
Step 5: O-Succinyl-L-homoserine => L-Cystathionine. O-Succinyl-L-homoserine + L-Cysteine <=> L-Cystathionine + Succinate (R03260, EC 2.5.1.48). Catalysed by cystathionine gamma-synthase: metB (Dpoa569_0000195), metB (Dpoa569_000172).
Step 6: From the product of step 3: L-Homoserine => O-Phospho-L-homoserine. ATP + L-Homoserine <=> ADP + O-Phospho-L-homoserine (R01771, EC 2.7.1.39). Catalysed by homoserine kinase: thrB (Dpoa569_0000555), thrB (Dpoa569_000532).
Step 7: O-Phospho-L-homoserine => L-Cystathionine. Reaction R13363. No gene is listed for this step.
Step 8: L-Cystathionine => L-Homocysteine. L-Cystathionine + H2O <=> L-Homocysteine + Ammonia + Pyruvate (R01286, EC 4.4.1.13). Catalysed by cysteine-S-conjugate beta-lyase: metC (Dpoa569_0003636), Dpoa569_002377, metC (Dpoa569_003614).
Step 9: L-Homocysteine => L-Methionine. 5-Methyltetrahydrofolate + L-Homocysteine <=> Tetrahydrofolate + L-Methionine (R00946, EC 2.1.1.13). Catalysed by 5-methyltetrahydrofolate--homocysteine methyltransferase: metH (Dpoa569_0000472), metH (Dpoa569_000449). Alternatively: 5-Methyltetrahydropteroyltri-L-glutamate + L-Homocysteine <=> Tetrahydropteroyltri-L-glutamate + L-Methionine (R04405, EC 2.1.1.14). Catalysed by 5-methyltetrahydropteroyltriglutamate--homocysteine methyltransferase: metE (Dpoa569_0003768), Dpoa569_002747, metE (Dpoa569_003746).

Reaction sequence 4
Step 1: 5-Phospho-alpha-D-ribose 1-diphosphate => 1-(5-Phospho-D-ribosyl)-ATP. 1-(5-Phospho-D-ribosyl)-ATP + Diphosphate <=> ATP + 5-Phospho-alpha-D-ribose 1-diphosphate (R01071, EC 2.4.2.17). Catalysed by ATP phosphoribosyltransferase: hisG (Dpoa569_0002117), hisG (Dpoa569_002095).
Step 2: 1-(5-Phospho-D-ribosyl)-ATP => Phosphoribosyl-AMP. 1-(5-Phospho-D-ribosyl)-ATP + H2O <=> Phosphoribosyl-AMP + Diphosphate (R04035, EC 3.6.1.31). Catalysed by phosphoribosyl-AMP cyclohydrolase / phosphoribosyl-ATP pyrophosphohydrolase: Dpoa569_002102.
Step 3: Phosphoribosyl-AMP => 5-(5-Phospho-D-ribosylaminoformimino)-1-(5-phosphoribosyl)-imidazole-4-carboxamide. Phosphoribosyl-AMP + H2O <=> 5-(5-Phospho-D-ribosylaminoformimino)-1-(5-phosphoribosyl)-imidazole-4-carboxamide (R04037, EC 3.5.4.19). Catalysed by phosphoribosyl-AMP cyclohydrolase / phosphoribosyl-ATP pyrophosphohydrolase: Dpoa569_002102.
Step 4: 5-(5-Phospho-D-ribosylaminoformimino)-1-(5-phosphoribosyl)-imidazole-4-carboxamide <=> N-(5'-Phospho-D-1'-ribulosylformimino)-5-amino-1-(5''-phospho-D-ribosyl)-4-imidazolecarboxamide (R04640, EC 5.3.1.16). Catalysed by phosphoribosylformimino-5-aminoimidazole carboxamide ribotide isomerase: hisA (Dpoa569_0002122), hisA (Dpoa569_002100).
Step 5: N-(5'-Phospho-D-1'-ribulosylformimino)-5-amino-1-(5''-phospho-D-ribosyl)-4-imidazolecarboxamide => D-erythro-1-(Imidazol-4-yl)glycerol 3-phosphate. N-(5'-Phospho-D-1'-ribulosylformimino)-5-amino-1-(5''-phospho-D-ribosyl)-4-imidazolecarboxamide + L-Glutamine <=> D-erythro-1-(Imidazol-4-yl)glycerol 3-phosphate + 1-(5'-Phosphoribosyl)-5-amino-4-imidazolecarboxamide + L-Glutamate (R04558, EC 4.3.2.10). Catalysed by imidazole glycerol-phosphate synthase subunit HisF: hisF (Dpoa569_0002123), hisF (Dpoa569_002101); imidazole glycerol-phosphate synthase subunit HisH: hisH (Dpoa569_0002121), hisH (Dpoa569_002099).
Step 6: D-erythro-1-(Imidazol-4-yl)glycerol 3-phosphate => 3-(Imidazol-4-yl)-2-oxopropyl phosphate. D-erythro-1-(Imidazol-4-yl)glycerol 3-phosphate <=> 3-(Imidazol-4-yl)-2-oxopropyl phosphate + H2O (R03457, EC 4.2.1.19). Catalysed by imidazoleglycerol-phosphate dehydratase / histidinol-phosphatase: hisB (Dpoa569_0002120), hisB (Dpoa569_002098).
Step 7: 3-(Imidazol-4-yl)-2-oxopropyl phosphate => L-Histidinol phosphate. L-Histidinol phosphate + 2-Oxoglutarate <=> 3-(Imidazol-4-yl)-2-oxopropyl phosphate + L-Glutamate (R03243, EC 2.6.1.9). Catalysed by histidinol-phosphate aminotransferase: hisC (Dpoa569_0002119), hisC (Dpoa569_002097).
Step 8: L-Histidinol phosphate => L-Histidinol. L-Histidinol phosphate + H2O <=> L-Histidinol + Orthophosphate (R03013, EC 3.1.3.15). Catalysed by imidazoleglycerol-phosphate dehydratase / histidinol-phosphatase: hisB.
Step 9: L-Histidinol => L-Histidinal. L-Histidinol + NAD+ <=> L-Histidinal + NADH + H+ (R03012, EC 1.1.1.23). Catalysed by histidinol dehydrogenase: hisD (Dpoa569_0002118), hisD (Dpoa569_002096).
Step 10: L-Histidinal => L-Histidine. L-Histidinal + H2O + NAD+ <=> L-Histidine + NADH + H+ (R01163, EC 1.1.1.23). Catalysed by histidinol dehydrogenase: hisD.

Reaction sequence 5
Step 1: Phosphoenolpyruvate + D-Erythrose 4-phosphate => 2-Dehydro-3-deoxy-D-arabino-heptonate 7-phosphate. Phosphoenolpyruvate + D-Erythrose 4-phosphate + H2O <=> 2-Dehydro-3-deoxy-D-arabino-heptonate 7-phosphate + Orthophosphate (R01826, EC 2.5.1.54). Catalysed by 3-deoxy-7-phosphoheptulonate synthase: Dpoa569_001559, aroG (Dpoa569_002516), Dpoa569_003055.
Step 2: 2-Dehydro-3-deoxy-D-arabino-heptonate 7-phosphate => 3-Dehydroquinate. 2-Dehydro-3-deoxy-D-arabino-heptonate 7-phosphate <=> 3-Dehydroquinate + Orthophosphate (R03083, EC 4.2.3.4). Catalysed by 3-dehydroquinate synthase: aroB (Dpoa569_0000377), aroB (Dpoa569_000354).
Step 3: 3-Dehydroquinate => 3-Dehydroshikimate. 3-Dehydroquinate <=> 3-Dehydroshikimate + H2O (R03084, EC 4.2.1.10). Catalysed by 3-dehydroquinate dehydratase II: aroQ (Dpoa569_0003714), aroQ (Dpoa569_003692).
Step 4: 3-Dehydroshikimate => Shikimate. Shikimate + NADP+ <=> 3-Dehydroshikimate + NADPH + H+ (R02413, EC 1.1.1.25). Catalysed by shikimate dehydrogenase: aroE (Dpoa569_0000458), aroE (Dpoa569_000435).
Step 5: Shikimate => Shikimate 3-phosphate. ATP + Shikimate <=> ADP + Shikimate 3-phosphate (R02412, EC 2.7.1.71). Catalysed by shikimate kinase: aroK (Dpoa569_000353), aroL (Dpoa569_002745).
Step 6: Shikimate 3-phosphate => 5-O-(1-Carboxyvinyl)-3-phosphoshikimate. Phosphoenolpyruvate + Shikimate 3-phosphate <=> Orthophosphate + 5-O-(1-Carboxyvinyl)-3-phosphoshikimate (R03460, EC 2.5.1.19). Catalysed by 3-phosphoshikimate 1-carboxyvinyltransferase: aroA (Dpoa569_0002128), aroA (Dpoa569_002106).
Step 7: 5-O-(1-Carboxyvinyl)-3-phosphoshikimate => Chorismate. 5-O-(1-Carboxyvinyl)-3-phosphoshikimate <=> Chorismate + Orthophosphate (R01714, EC 4.2.3.5). Catalysed by chorismate synthase: aroC (Dpoa569_0001120), aroC (Dpoa569_001098).

Reaction sequence 6
Step 1: Chorismate => Anthranilate. Chorismate + Ammonia <=> Anthranilate + Pyruvate + H2O (R00985, EC 4.1.3.27). Catalysed by anthranilate synthase component I: Dpoa569_001959; anthranilate synthase component II: Dpoa569_001960. Alternatively: Chorismate + L-Glutamine <=> Anthranilate + Pyruvate + L-Glutamate (R00986, EC 4.1.3.27). Catalysed by anthranilate synthase component I: Dpoa569_001959; anthranilate synthase component II: Dpoa569_001960.
Step 2: Anthranilate => N-(5-Phospho-D-ribosyl)anthranilate. N-(5-Phospho-D-ribosyl)anthranilate + Diphosphate <=> Anthranilate + 5-Phospho-alpha-D-ribose 1-diphosphate (R01073, EC 2.4.2.18). Catalysed by anthranilate phosphoribosyltransferase: trpD (Dpoa569_001961).
Step 3: N-(5-Phospho-D-ribosyl)anthranilate <=> 1-(2-Carboxyphenylamino)-1-deoxy-D-ribulose 5-phosphate (R03509, EC 5.3.1.24). Catalysed by indole-3-glycerol phosphate synthase / phosphoribosylanthranilate isomerase: trpCF (Dpoa569_001962).
Step 4: 1-(2-Carboxyphenylamino)-1-deoxy-D-ribulose 5-phosphate => Indoleglycerol phosphate. 1-(2-Carboxyphenylamino)-1-deoxy-D-ribulose 5-phosphate <=> Indoleglycerol phosphate + CO2 + H2O (R03508, EC 4.1.1.48). Catalysed by indole-3-glycerol phosphate synthase / phosphoribosylanthranilate isomerase: trpCF.
Step 5: Indoleglycerol phosphate => L-Tryptophan. L-Serine + Indoleglycerol phosphate <=> L-Tryptophan + D-Glyceraldehyde 3-phosphate + H2O (R02722, EC 4.2.1.20). Catalysed by tryptophan synthase alpha chain: trpA (Dpoa569_0001986), trpA (Dpoa569_001964); tryptophan synthase beta chain: trpB (Dpoa569_001963).

Reaction sequence 7
Step 1: Glycerone phosphate <=> D-Glyceraldehyde 3-phosphate. D-Glyceraldehyde 3-phosphate <=> Glycerone phosphate (R01015, EC 5.3.1.1). Catalysed by triosephosphate isomerase (TIM): tpiA (Dpoa569_0000178), tpiA (Dpoa569_000155).
Step 2: D-Glyceraldehyde 3-phosphate <=> 3-Phospho-D-glyceroyl phosphate. D-Glyceraldehyde 3-phosphate + Orthophosphate + NAD+ <=> 3-Phospho-D-glyceroyl phosphate + NADH + H+ (R01061, EC 1.2.1.12). Catalysed by glyceraldehyde 3-phosphate dehydrogenase (phosphorylating): gapA (Dpoa569_0002026), gapA (Dpoa569_002004).
Step 3: 3-Phospho-D-glyceroyl phosphate <=> 3-Phospho-D-glycerate. ATP + 3-Phospho-D-glycerate <=> ADP + 3-Phospho-D-glyceroyl phosphate (R01512, EC 2.7.2.3). Catalysed by phosphoglycerate kinase: Dpoa569_000510.
Step 4: 3-Phospho-D-glycerate <=> 2-Phospho-D-glycerate. 2-Phospho-D-glycerate <=> 3-Phospho-D-glycerate (R01518, EC 5.4.2.11). Catalysed by 2,3-bisphosphoglycerate-dependent phosphoglycerate mutase: gpmA (Dpoa569_0002535), gpmA (Dpoa569_002513); 2,3-bisphosphoglycerate-dependent phosphoglycerate mutase: gpmB (Dpoa569_0000548), gpmB (Dpoa569_000525).
Step 5: 2-Phospho-D-glycerate <=> Phosphoenolpyruvate. 2-Phospho-D-glycerate <=> Phosphoenolpyruvate + H2O (R00658, EC 4.2.1.11). Catalysed by enolase 1/2/3: Dpoa569_000788.
Step 6: Phosphoenolpyruvate => Pyruvate. ATP + Pyruvate <=> ADP + Phosphoenolpyruvate (R00200, EC 2.7.1.40). Catalysed by pyruvate kinase: pykF (Dpoa569_001571), pyk (Dpoa569_002023).

Reaction sequence 8
Step 1: L-Glutamate => N-Acetyl-L-glutamate. Acetyl-CoA + L-Glutamate <=> CoA + N-Acetyl-L-glutamate (R00259, EC 2.3.1.1). Catalysed by amino-acid N-acetyltransferase: Dpoa569_002822.
Step 2: N-Acetyl-L-glutamate => N-Acetyl-L-glutamate 5-phosphate. ATP + N-Acetyl-L-glutamate <=> ADP + N-Acetyl-L-glutamate 5-phosphate (R02649, EC 2.7.2.8). Catalysed by acetylglutamate kinase: argB (Dpoa569_0003759), argB (Dpoa569_003737).
Step 3: N-Acetyl-L-glutamate 5-phosphate => N-Acetyl-L-glutamate 5-semialdehyde. N-Acetyl-L-glutamate 5-semialdehyde + Orthophosphate + NADP+ <=> N-Acetyl-L-glutamate 5-phosphate + NADPH + H+ (R03443, EC 1.2.1.38). Catalysed by N-acetyl-gamma-glutamyl-phosphate reductase: argC (Dpoa569_0003760), argC (Dpoa569_003738).
Step 4: N-Acetyl-L-glutamate 5-semialdehyde => N-Acetylornithine. N-Acetylornithine + 2-Oxoglutarate <=> N-Acetyl-L-glutamate 5-semialdehyde + L-Glutamate (R02283, EC 2.6.1.11). Catalysed by acetylornithine/N-succinyldiaminopimelate aminotransferase: Dpoa569_000366.
Step 5: N-Acetylornithine => L-Ornithine. N-Acetylornithine + H2O <=> Acetate + L-Ornithine (R00669, EC 3.5.1.16). Catalysed by acetylornithine deacetylase: argE (Dpoa569_0003761), argE (Dpoa569_003739).

Reaction sequence 9
Step 1: D-Fructose 6-phosphate + D-Glyceraldehyde 3-phosphate <=> D-Erythrose 4-phosphate + D-Xylulose 5-phosphate (R01067, EC 2.2.1.1). Catalysed by transketolase: tkt (Dpoa569_0000531), tkt (Dpoa569_000508).
Step 2: D-Erythrose 4-phosphate + D-Fructose 6-phosphate <=> Sedoheptulose 7-phosphate + D-Glyceraldehyde 3-phosphate. Sedoheptulose 7-phosphate + D-Glyceraldehyde 3-phosphate <=> D-Erythrose 4-phosphate + D-Fructose 6-phosphate (R08575, EC 2.2.1.2). Catalysed by transaldolase: tal (Dpoa569_0000558), tal (Dpoa569_000535).
Step 3: Sedoheptulose 7-phosphate + D-Glyceraldehyde 3-phosphate <=> D-Ribose 5-phosphate + D-Xylulose 5-phosphate (R01641, EC 2.2.1.1). Catalysed by transketolase: tkt.
Step 4: D-Xylulose 5-phosphate <=> D-Ribulose 5-phosphate. D-Ribulose 5-phosphate <=> D-Xylulose 5-phosphate (R01529, EC 5.1.3.1). Catalysed by ribulose-phosphate 3-epimerase: Dpoa569_000357.
Step 5: D-Ribulose 5-phosphate <=> D-Ribose 5-phosphate. D-Ribose 5-phosphate <=> D-Ribulose 5-phosphate (R01056, EC 5.3.1.6). Catalysed by ribose 5-phosphate isomerase A: rpiA (Dpoa569_0000539), rpiA (Dpoa569_000516).

Reaction sequence 10
Step 1: 3-Phospho-D-glycerate <=> 3-Phosphonooxypyruvate. 3-Phospho-D-glycerate + NAD+ <=> 3-Phosphonooxypyruvate + NADH + H+ (R01513, EC 1.1.1.95). Catalysed by D-3-phosphoglycerate dehydrogenase / 2-oxoglutarate reductase: Dpoa569_000052, serA (Dpoa569_000517), Dpoa569_002815.
Step 2: 3-Phosphonooxypyruvate <=> O-Phospho-L-serine. O-Phospho-L-serine + 2-Oxoglutarate <=> 3-Phosphonooxypyruvate + L-Glutamate (R04173, EC 2.6.1.52). Catalysed by phosphoserine aminotransferase: serC (Dpoa569_002107), Dpoa569_003854.
Step 3: O-Phospho-L-serine => L-Serine. O-Phospho-L-serine + H2O <=> L-Serine + Orthophosphate (R00582, EC 3.1.3.3). Catalysed by phosphoserine phosphatase: Dpoa569_003463.

Reaction sequence 11
Step 1: Chorismate <=> Prephenate (R01715, EC 5.4.99.5). Catalysed by chorismate mutase: Dpoa569_003486; chorismate mutase / prephenate dehydratase: pheA (Dpoa569_0003075), pheA (Dpoa569_003053); chorismate mutase / prephenate dehydrogenase: tyrA (Dpoa569_0003076), tyrA (Dpoa569_003054).
Step 2: Prephenate => Phenylpyruvate. Prephenate <=> Phenylpyruvate + H2O + CO2 (R01373, EC 4.2.1.51, 4.2.1.91). Catalysed by cyclohexadienyl dehydratase: Dpoa569_000673; chorismate mutase / prephenate dehydratase: pheA.
Step 3: Phenylpyruvate => L-Phenylalanine. L-Phenylalanine + 2-Oxoglutarate <=> Phenylpyruvate + L-Glutamate (R00694, EC 2.6.1.1, 2.6.1.57, 2.6.1.9). Catalysed by aspartate aminotransferase: Dpoa569_001538; histidinol-phosphate aminotransferase: hisC; aromatic-amino-acid transaminase: Dpoa569_000670.

Reaction sequence 12
Step 1: Chorismate => Prephenate. Reaction R01715 (Dpoa569_003486, pheA, tyrA), as in step 1 of reaction sequence 11.
Step 2: Prephenate => 3-(4-Hydroxyphenyl)pyruvate. Prephenate + NAD+ <=> 3-(4-Hydroxyphenyl)pyruvate + CO2 + NADH + H+ (R01728, EC 1.3.1.12). Catalysed by chorismate mutase / prephenate dehydrogenase: tyrA.
Step 3: 3-(4-Hydroxyphenyl)pyruvate => L-Tyrosine. L-Tyrosine + 2-Oxoglutarate <=> 3-(4-Hydroxyphenyl)pyruvate + L-Glutamate (R00734, EC 2.6.1.1, 2.6.1.57, 2.6.1.9). Catalysed by aspartate aminotransferase: Dpoa569_001538; histidinol-phosphate aminotransferase: hisC; aromatic-amino-acid transaminase: Dpoa569_000670.

Reaction sequence 13
Step 1: Oxaloacetate + Acetyl-CoA => Citrate. Citrate + CoA <=> Acetyl-CoA + H2O + Oxaloacetate (R00351, EC 2.3.3.1). Catalysed by citrate synthase: Dpoa569_002543.
Step 2: Citrate => Isocitrate. Citrate <=> cis-Aconitate + H2O (R01325, EC 4.2.1.3). Catalysed by aconitate hydratase 2 / 2-methylisocitrate dehydratase: acnB (Dpoa569_000631), Dpoa569_002333. Then: Isocitrate <=> cis-Aconitate + H2O (R01900, EC 4.2.1.3). Catalysed by aconitate hydratase 2 / 2-methylisocitrate dehydratase: acnB, Dpoa569_002333. Alternatively: Citrate <=> Isocitrate (R01324, EC 4.2.1.3). Catalysed by aconitate hydratase 2 / 2-methylisocitrate dehydratase: acnB, Dpoa569_002333.
Step 3: Isocitrate => 2-Oxoglutarate. Isocitrate + NADP+ <=> Oxalosuccinate + NADPH + H+ (R01899, EC 1.1.1.42). Catalysed by isocitrate dehydrogenase: Dpoa569_001795. Then: Oxalosuccinate <=> 2-Oxoglutarate + CO2 (R00268, EC 1.1.1.42). Catalysed by isocitrate dehydrogenase: Dpoa569_001795. Alternatively: Isocitrate + NADP+ <=> 2-Oxoglutarate + CO2 + NADPH + H+ (R00267, EC 1.1.1.42). Catalysed by isocitrate dehydrogenase: Dpoa569_001795.

Reaction sequence 14
Step 1: L-Glutamate => L-Glutamyl 5-phosphate. ATP + L-Glutamate <=> ADP + L-Glutamyl 5-phosphate (R00239, EC 2.7.2.11). Catalysed by glutamate 5-kinase: proB (Dpoa569_0003011), proB (Dpoa569_002989).
Step 2: L-Glutamyl 5-phosphate => L-Glutamate 5-semialdehyde. L-Glutamate 5-semialdehyde + Orthophosphate + NADP+ <=> L-Glutamyl 5-phosphate + NADPH + H+ (R03313, EC 1.2.1.41). Catalysed by glutamate-5-semialdehyde dehydrogenase: proA (Dpoa569_0003010), proA (Dpoa569_002988).
Step 3: L-Glutamate 5-semialdehyde => (S)-1-Pyrroline-5-carboxylate. L-Glutamate 5-semialdehyde <=> (S)-1-Pyrroline-5-carboxylate + H2O (R03314). Non-enzymatic.
Step 4: (S)-1-Pyrroline-5-carboxylate => L-Proline. L-Proline + NADP+ <=> (S)-1-Pyrroline-5-carboxylate + NADPH + H+ (R01251, EC 1.5.1.2). Catalysed by pyrroline-5-carboxylate reductase: Dpoa569_000711.

Reaction sequence 15
Step 1: Carbamoyl phosphate + L-Ornithine => L-Citrulline. Carbamoyl phosphate + L-Ornithine <=> Orthophosphate + L-Citrulline (R01398, EC 2.1.3.3). Catalysed by ornithine carbamoyltransferase: argF (Dpoa569_0003590), argF (Dpoa569_003568).
Step 2: L-Citrulline + L-Aspartate => N-(L-Arginino)succinate. ATP + L-Citrulline + L-Aspartate <=> AMP + Diphosphate + N-(L-Arginino)succinate (R01954, EC 6.3.4.5). Catalysed by argininosuccinate synthase: argG (Dpoa569_0003846), argG (Dpoa569_003824).
Step 3: N-(L-Arginino)succinate => L-Arginine + Fumarate. N-(L-Arginino)succinate <=> Fumarate + L-Arginine (R01086, EC 4.3.2.1). Catalysed by argininosuccinate lyase: argH (Dpoa569_0003758), argH (Dpoa569_003736).

Reaction sequence 16
Step 1: L-Serine => O-Acetyl-L-serine. L-Serine + Acetyl-CoA <=> O-Acetyl-L-serine + CoA (R00586, EC 2.3.1.30). Catalysed by serine O-acetyltransferase: cysE (Dpoa569_0003771), cysE (Dpoa569_003749).
Step 2: O-Acetyl-L-serine + Hydrogen sulfide => L-Cysteine. O-Acetyl-L-serine + Hydrogen sulfide <=> L-Cysteine + Acetate (R00897, EC 2.5.1.47). Catalysed by cysteine synthase: Dpoa569_002693, cysK (Dpoa569_003145).

Reaction sequence 17 (genes listed for only part of it)
Step 1: Pyruvate => (R)-2-Methylmalate. Reaction R07399. No gene is listed for this step.
Step 2: (R)-2-Methylmalate => 2-Methylmaleate. (R)-2-Methylmalate <=> 2-Methylmaleate + H2O (R03896, EC 4.2.1.35). Catalysed by 3-isopropylmalate/(R)-2-methylmalate dehydratase large subunit: leuC (Dpoa569_0000609), leuC (Dpoa569_000586); 3-isopropylmalate/(R)-2-methylmalate dehydratase small subunit: leuD (Dpoa569_0000608), leuD (Dpoa569_000585).
Step 3: 2-Methylmaleate => D-erythro-3-Methylmalate. 2-Methylmaleate + H2O <=> D-erythro-3-Methylmalate (R03898, EC 4.2.1.35). Catalysed by 3-isopropylmalate/(R)-2-methylmalate dehydratase large subunit: leuC; 3-isopropylmalate/(R)-2-methylmalate dehydratase small subunit: leuD.
Step 4: D-erythro-3-Methylmalate => 2-Oxobutanoate. 2-Oxobutanoate + CO2 + NADH + H+ <=> D-erythro-3-Methylmalate + NAD+ (R00994, EC 1.1.1.85). Catalysed by 3-isopropylmalate dehydrogenase: leuB (Dpoa569_0000610), leuB (Dpoa569_000587).

Reaction sequence 18 (genes listed for only part of it)
Step 1: L-Methionine => S-Adenosyl-L-methionine. Orthophosphate + Diphosphate + S-Adenosyl-L-methionine <=> ATP + L-Methionine + H2O (R00177, EC 2.5.1.6). Catalysed by S-adenosylmethionine synthetase: metK (Dpoa569_0000527), metK (Dpoa569_000504).
Step 2: S-Adenosyl-L-methionine => S-Adenosyl-L-homocysteine. Reaction R10404. No gene is listed for this step.
Step 3: S-Adenosyl-L-homocysteine => S-Ribosyl-L-homocysteine. S-Adenosyl-L-homocysteine + H2O <=> S-Ribosyl-L-homocysteine + Adenine (R00194, EC 3.2.2.9). Catalysed by adenosylhomocysteine nucleosidase: mtnN (Dpoa569_0000874), mtnN (Dpoa569_000852).
Step 4: S-Ribosyl-L-homocysteine => L-Homocysteine. S-Ribosyl-L-homocysteine <=> (S)-4,5-Dihydroxypentane-2,3-dione + L-Homocysteine (R01291, EC 4.4.1.21). Catalysed by S-ribosylhomocysteine lyase: luxS (Dpoa569_003064).
Step 5: L-Homocysteine => L-Cystathionine. Reaction R10305. No gene is listed for this step.
Step 6: L-Cystathionine => L-Cysteine. Reaction R01001. No gene is listed for this step.

Reaction sequence 19 (genes listed for only part of it)
Step 1: D-Ribulose 5-phosphate + Formaldehyde <=> D-arabino-Hex-3-ulose 6-phosphate. Reaction R05338. No gene is listed for this step.
Step 2: D-arabino-Hex-3-ulose 6-phosphate <=> D-Fructose 6-phosphate. Reaction R05339. No gene is listed for this step.
Step 3: D-Fructose 6-phosphate <=> D-Fructose 1,6-bisphosphate. ATP + D-Fructose 6-phosphate <=> ADP + D-Fructose 1,6-bisphosphate (R00756, EC 2.7.1.11). Catalysed by 6-phosphofructokinase 1: pfkA (Dpoa569_0000174), pfkA (Dpoa569_000151).
Step 4: D-Fructose 1,6-bisphosphate <=> D-Glyceraldehyde 3-phosphate. D-Fructose 1,6-bisphosphate <=> Glycerone phosphate + D-Glyceraldehyde 3-phosphate (R01068, EC 4.1.2.13). Catalysed by fructose-bisphosphate aldolase, class II: fbaA (Dpoa569_0000534), fbaA (Dpoa569_000511).

Further reactions
- N-Acetyl-L-citrulline => L-Citrulline. N-Acetyl-L-citrulline + H2O <=> Acetate + L-Citrulline (R09107, EC 3.5.1.16). Catalysed by acetylornithine deacetylase: argE.
- L-Threonine => 2-Oxobutanoate. L-Threonine <=> 2-Oxobutanoate + Ammonia (R00996, EC 4.3.1.19). Catalysed by threonine dehydratase: ilvA (Dpoa569_0000263), ilvA (Dpoa569_000240).
- O-Phospho-L-homoserine => L-Threonine. O-Phospho-L-homoserine + H2O <=> L-Threonine + Orthophosphate (R01466, EC 4.2.3.1). Catalysed by threonine synthase: thrC (Dpoa569_0000556), thrC (Dpoa569_000533).
- Prephenate => L-Arogenate. Oxaloacetate + L-Arogenate <=> L-Aspartate + Prephenate (R01731, EC 2.6.1.57). Catalysed by aromatic-amino-acid transaminase: Dpoa569_000670.
- L-Arogenate => L-Phenylalanine. L-Arogenate <=> L-Phenylalanine + H2O + CO2 (R00691, EC 4.2.1.51, 4.2.1.91). Catalysed by cyclohexadienyl dehydratase: Dpoa569_000673; chorismate mutase / prephenate dehydratase: pheA.
- D-Ribose 5-phosphate => 5-Phospho-alpha-D-ribose 1-diphosphate. ATP + D-Ribose 5-phosphate <=> AMP + 5-Phospho-alpha-D-ribose 1-diphosphate (R01049, EC 2.7.6.1). Catalysed by ribose-phosphate pyrophosphokinase: Dpoa569_0001892, Dpoa569_001870.
- L-Aspartate 4-semialdehyde => L-2,4-Diaminobutanoate. L-Glutamate + L-Aspartate 4-semialdehyde <=> 2-Oxoglutarate + L-2,4-Diaminobutanoate (R06977, EC 2.6.1.76). Catalysed by diaminobutyrate-2-oxoglutarate transaminase: Dpoa569_002360.
- 3-Methyl-2-oxobutanoic acid => alpha-Isopropylmalate. alpha-Isopropylmalate + CoA <=> Acetyl-CoA + 3-Methyl-2-oxobutanoic acid + H2O (R01213, EC 2.3.3.13). Catalysed by 2-isopropylmalate synthase: leuA (Dpoa569_0000611), leuA (Dpoa569_000588).
- alpha-Isopropylmalate => (2R,3S)-3-Isopropylmalate. (2R,3S)-3-Isopropylmalate <=> alpha-Isopropylmalate (R10170, EC 4.2.1.33). Catalysed by 3-isopropylmalate/(R)-2-methylmalate dehydratase large subunit: leuC; 3-isopropylmalate/(R)-2-methylmalate dehydratase small subunit: leuD.
- (2R,3S)-3-Isopropylmalate => 4-Methyl-2-oxopentanoate. (2R,3S)-3-Isopropylmalate + NAD+ <=> 4-Methyl-2-oxopentanoate + CO2 + NADH + H+ (R10052, EC 1.1.1.85). Catalysed by 3-isopropylmalate dehydrogenase: leuB.
- L-Aspartate <=> Oxaloacetate. L-Aspartate + 2-Oxoglutarate <=> Oxaloacetate + L-Glutamate (R00355, EC 2.6.1.1). Catalysed by aspartate aminotransferase: Dpoa569_001538.
- L-Aspartate => L-Asparagine. ATP + L-Aspartate + L-Glutamine + H2O <=> AMP + Diphosphate + L-Asparagine + L-Glutamate (R00578, EC 6.3.5.4). Catalysed by asparagine synthase (glutamine-hydrolysing): Dpoa569_002569.
- L-Glutamate => L-Glutamine. ATP + L-Glutamate + Ammonia <=> ADP + Orthophosphate + L-Glutamine (R00253, EC 6.3.1.2). Catalysed by glutamine synthetase: Dpoa569_000030.
- L-Glutamine => L-Glutamate. 2 L-Glutamate + NADP+ <=> L-Glutamine + 2-Oxoglutarate + NADPH + H+ (R00114, EC 1.4.1.13). Catalysed by glutamate synthase (NADPH) large chain: gltB (Dpoa569_0003666), gltB (Dpoa569_003644); glutamate synthase (NADPH) small chain: Dpoa569_003645.
- Glycine <=> L-Serine. 5,10-Methylenetetrahydrofolate + Glycine + H2O <=> Tetrahydrofolate + L-Serine (R00945, EC 2.1.2.1). Catalysed by glycine hydroxymethyltransferase: Dpoa569_000907.
- L-Serine => Pyruvate. L-Serine <=> Pyruvate + Ammonia (R00220, EC 4.3.1.17, 4.3.1.19). Catalysed by L-serine dehydratase: Dpoa569_000994, Dpoa569_001835; threonine dehydratase: ilvA.
- 2-Oxoglutarate <=> L-Glutamate. L-Alanine + 2-Oxoglutarate <=> Pyruvate + L-Glutamate (R00258, EC 2.6.1.2). Catalysed by alanine-synthesizing transaminase: Dpoa569_001139.
- (S)-1-Pyrroline-5-carboxylate => L-Proline. L-Proline + NAD+ <=> (S)-1-Pyrroline-5-carboxylate + NADH + H+ (R01248, EC 1.5.1.2). Catalysed by pyrroline-5-carboxylate reductase: Dpoa569_000711.
- O-Phospho-L-serine => L-Cysteine. O-Phospho-L-serine + Hydrogen sulfide <=> L-Cysteine + Orthophosphate (R07274, EC 2.5.1.47). Catalysed by cysteine synthase: Dpoa569_002693, cysK.
- O-Acetyl-L-serine => S-Sulfo-L-cysteine. O-Acetyl-L-serine + Thiosulfate <=> S-Sulfo-L-cysteine + Acetate (R03132, EC 2.5.1.144). Catalysed by S-sulfo-L-cysteine synthase (O-acetyl-L-serine-dependent): cysM (Dpoa569_0003173), cysM (Dpoa569_003151).
- L-Histidinol => L-Histidine. L-Histidinol + 2 NAD+ + H2O <=> L-Histidine + 2 NADH + 2 H+ (R01158, EC 1.1.1.23). Catalysed by histidinol dehydrogenase: hisD.
- L-Leucine <=> 4-Methyl-2-oxopentanoate. L-Leucine + 2-Oxoglutarate <=> 4-Methyl-2-oxopentanoate + L-Glutamate (R01090, EC 2.6.1.42). Catalysed by branched-chain amino acid aminotransferase: ilvE.

Name of this pathway: Biosynthesis of amino acids - Dickeya poaceiphila
KEGG pathway dic01230
Class: Pathway map

This map presents a modular architecture of the biosynthesis pathways of twenty amino acids, which may be viewed as consisting of the core part and its extensions. The core part is the KEGG module for conversion of three-carbon compounds from glyceraldehyde-3P to pyruvate, together with the pathways around serine and glycine. This KEGG module is the most conserved one in the KEGG MODULE database and is found in almost all the completely sequenced genomes. The extensions are the pathways containing the reaction modules RM001, RM033, RM032, and RM002 for biosynthesis of branched-chain amino acids (left) and basic amino acids (bottom), and the pathways for biosynthesis of histidine and aromatic amino acids (top right). It is interesting to note that the so-called essential amino acids that cannot be synthesized in human and other organisms generally appear in these extensions. Furthermore, the bottom extension of basic amino acids appears to be most divergent containing multiple pathways for lysine biosynthesis and multiple gene sets for arginine biosynthesis.

Modules complete in this genome
- Valine/isoleucine biosynthesis, pyruvate => valine / 2-oxobutanoate => isoleucine (M00019)
- Serine biosynthesis, glycerate-3P => serine (M00020)
- Cysteine biosynthesis, serine => cysteine (M00021)
- Shikimate pathway, phosphoenolpyruvate + erythrose-4P => chorismate (M00022)
- Tryptophan biosynthesis, chorismate => tryptophan (M00023)
- Phenylalanine biosynthesis, chorismate => phenylpyruvate => phenylalanine (M00024)
- Tyrosine biosynthesis, chorismate => HPP => tyrosine (M00025)
- Histidine biosynthesis, PRPP => histidine (M00026)
- Ornithine biosynthesis, glutamate => ornithine (M00028)
- Citrate cycle, first carbon oxidation, oxaloacetate => 2-oxoglutarate (M00010)
- Glycolysis, core module involving three-carbon compounds (M00002)
- PRPP biosynthesis, ribose-5P => PRPP (M00005)
- Pentose phosphate pathway, non-oxidative phase, fructose-6P => ribose-5P (M00007)
- Proline biosynthesis, glutamate => proline (M00015)
- Lysine biosynthesis, succinyl-DAP pathway, aspartate => lysine (M00016)
- Methionine biosynthesis, aspartate => homoserine => methionine (M00017)
- Threonine biosynthesis, aspartate => homoserine => threonine (M00018)
- Isoleucine biosynthesis, threonine => 2-oxobutanoate => isoleucine (M00570)
- Leucine biosynthesis, 2-oxoisovalerate => 2-oxoisocaproate (M00432)
- Arginine biosynthesis, ornithine => arginine (M00844)
